Inositol phosphate metabolism in Staphylococcus aureus subsp aureus CIG1096
Subsystem of AGORA2 Staphylococcus aureus subsp aureus CIG1096, a genome-scale metabolic model of Staphylococcus aureus subsp aureus CIG1096, version 2.01. It holds 3 reactions and 1 gene.

- H2O + 1D-myo-inositol 1-phosphate(2-) => myo-inositol + phosphate in the cytosol. Myo-Inositol 1-Phosphatase (EC 3.1.3.25), encoded by SACIG1096_RS12215.
- H2O + 1D-myo-inositol 3-phosphate(2-) => myo-inositol + phosphate in the cytosol. Myo-Inositol 3-Phosphatase (EC 3.1.3.25), encoded by SACIG1096_RS12215.
- H2O + 1D-myo-inositol 4-phosphate(2-) => myo-inositol + phosphate in the cytosol. Myo-Inositol 4-Phosphatase (EC 3.1.3.25), encoded by SACIG1096_RS12215.